Alanine, aspartate and glutamate metabolism in Ligilactobacillus murinus
Subsystem of Lactobacillus murinus strain KM-1 (Tjmoutinho/Lactobacillus), a genome-scale metabolic model of Ligilactobacillus murinus. It holds 11 reactions and 11 genes.
The model file names no subsystems; reactions are grouped by the subsystem or pathway that their identifiers have in BiGG, VMH, KEGG or MetaCyc, so a group may be only a fragment of its pathway.

1. N-Acetyl-L-aspartate amidohydrolase, EC 3.5.1.15
   H2O + N-Acetyl-L-aspartate <-> Acetate + L-Aspartate  (cytosol)
   Genes: 1622_._16_._peg_._2041

2. L-aspartate:L-glutamine amido-ligase (AMP-forming), EC 6.3.5.4
   H2O + ATP + L-Aspartate + L-Glutamine -> PPi + AMP + L-Glutamate + 2 H+ + L-Asparagine  (cytosol)
   Genes: 1622_._16_._peg_._733

3. L-Glutamate:ammonia ligase (ADP-forming), EC 6.3.1.2
   ATP + NH3 + L-Glutamate -> ADP + Phosphate + L-Glutamine + H+  (cytosol)
   Genes: 1622_._16_._peg_._1367

4. L-Glutamate:NADP+ oxidoreductase (deaminating), EC 1.4.1.3, 1.4.1.4
   H2O + NADP + L-Glutamate <-> NADPH + NH3 + 2-Oxoglutarate + H+  (cytosol)
   Genes: 1622_._16_._peg_._635

5. L-Aspartate:2-oxoglutarate aminotransferase, EC 2.6.1.1
   2-Oxoglutarate + L-Aspartate <-> L-Glutamate + Oxaloacetate  (cytosol)
   Genes: 1622_._16_._peg_._1855 or 1622_._16_._peg_._2513

6. L-Asparagine amidohydrolase, EC 3.5.1.1, 3.5.1.38
   H2O + L-Asparagine -> NH3 + L-Aspartate  (cytosol)
   Genes: 1622_._16_._peg_._1007

7. L-Aspartate:ammonia ligase (AMP-forming), EC 6.3.1.1, 6.3.5.4
   ATP + NH3 + L-Aspartate -> PPi + AMP + 2 H+ + L-Asparagine  (cytosol)
   Genes: 1622_._16_._peg_._1413

8. L-Citrulline:L-aspartate ligase (AMP-forming), EC 6.3.4.5
   ATP + L-Aspartate + Citrulline <-> PPi + AMP + 2 H+ + L-Argininosuccinate  (cytosol)
   Genes: 1622_._16_._peg_._830

9. 2-(Nomega-L-arginino)succinate arginine-lyase (fumarate-forming), EC 4.3.2.1
   L-Argininosuccinate <-> L-Arginine + Fumarate  (cytosol)
   Genes: 1622_._16_._peg_._831

10. L-Aspartate ammonia-lyase, EC 3.5.1.38, 4.3.1.1
   NH3 + Fumarate -> L-Aspartate  (cytosol)

11. Carbon-dioxide:ammonia ligase (ADP-forming,carbamate-phosphorylating), EC 6.3.4.16, 6.3.4.16-
   H2O + 2 ATP + CO2 + NH3 <-> 2 ADP + Phosphate + 3 H+ + Carbamoylphosphate  (cytosol)
   Genes: 1622_._16_._peg_._1903

Genes: 1622_._16_._peg_._733, 1622_._16_._peg_._831, 1622_._16_._peg_._2041, 1622_._16_._peg_._1413, 1622_._16_._peg_._1367, 1622_._16_._peg_._1903, 1622_._16_._peg_._635, 1622_._16_._peg_._1855, 1622_._16_._peg_._2513, 1622_._16_._peg_._830, 1622_._16_._peg_._1007